Cysteine and methionine metabolism in Erysipelatoclostridium sp. An173
Subsystem of 1965571.0 (lanl/friendlyNets), a genome-scale metabolic model of Erysipelatoclostridium sp. An173. It holds 16 reactions and 17 genes.
The model file names no subsystems; reactions are grouped by the subsystem or pathway that their identifiers have in BiGG, VMH, KEGG or MetaCyc, so a group may be only a fragment of its pathway.

- Acetyl-CoA + L-Serine → CoA + O-Acetyl-L-serine in the cytosol. acetyl-CoA:L-serine O-acetyltransferase (EC 2.3.1.30), encoded by WP_204215320.1 or WP_087374353.1 or WP_087298899.1.
- H2S + O-Acetyl-L-serine → Acetate + L-Cysteine in the cytosol. O3-acetyl-L-serine:hydrogen-sulfide 2-amino-2-carboxyethyltransferase (EC 2.5.1.47, 2.5.1.65), encoded by WP_087373256.1.
- 2-Oxoglutarate + L-Cysteine ⇌ Mercaptopyruvate + L-Glutamate in the cytosol. L-Cysteine:2-oxoglutarate aminotransferase (EC 2.6.1.1, 2.6.1.3), encoded by WP_087300793.1 or WP_087372647.1 or WP_087298412.1.
- L-Cysteine + O-Succinyl-L-homoserine ⇌ (2R)-2-azaniumyl-4-{[(2R)-2-azaniumyl-2-carboxylatoethyl]sulfanyl}butanoate + Succinate + H+ in the cytosol. O-Succinyl-L-homoserine succinate-lyase (adding cysteine) (EC 2.5.1.48, 4.2.99.9), encoded by WP_087371223.1 or WP_087300228.1.
- S-Adenosyl-homocysteine + H2O ⇌ Adenine + S-Ribosylhomocysteine in the cytosol. S-Adenosyl-L-homocysteine homocysteinylribohydrolase (EC 3.2.2.9), encoded by WP_087370422.1.
- 5-Methylthioadenosine + H2O ⇌ Adenine + 5-Methylthio-D-ribose in the cytosol. Methylthioadenosine methylthioribohydrolase (EC 3.2.2.16, 3.2.2.9), encoded by WP_087370422.1 and WP_087370422.1.
- H2S + O-Acetyl-L-homoserine → Acetate + Homocysteine in the cytosol. O-acetyl-L-homoserine:hydrogen sulfide S-(3-amino-3-carboxypropyl)transferase (EC 2.5.1.49, 4.2.99.10), encoded by WP_087371223.1 or WP_087300228.1.
- Homocysteine + 5-Methyltetrahydrofolate ⇌ L-Methionine + Tetrahydrofolate in the cytosol. 5-Methyltetrahydrofolate:L-homocysteine S-methyltransferase (EC 2.1.1.13), encoded by WP_087371431.1 or WP_087301503.1.
- H2O + ATP + L-Methionine → S-Adenosyl-L-methionine + Phosphate + PPi + H+ in the cytosol. ATP:L-methionine S-adenosyltransferase (EC 2.5.1.6), encoded by WP_087302946.1.
- S-Adenosyl-L-methionine + H+ → CO2 + S-Adenosylmethioninamine in the cytosol. S-adenosyl-L-methionine carboxy-lyase [(5-deoxy-5-adenosyl)(3-aminopropyl)methylsulfonium-forming] (EC 4.1.1.50), encoded by WP_087302849.1.
- S-Adenosylmethioninamine + Putrescine → H+ + 5-Methylthioadenosine + Spermidine in the cytosol. S-Adenosylmethioninamine:putrescine 3-aminopropyltransferase (EC 2.5.1.16), encoded by WP_087373659.1.
- H2O + L-Methionine + trdox ⇌ L-Methionine S-oxide + trdrd in the cytosol. L-methionine:oxidized-thioredoxin S-oxidoreductase (EC 1.8.4.13, 1.8.4.14), encoded by WP_087373941.1.
- O-Acetyl-L-homoserine + H2S2O3 + trdrd → Acetate + H+ + Sulfite + Homocysteine + trdox in the cytosol. O-acetyl-L-homoserine acetate-lyase (L-homocysteine forming), encoded by WP_087371223.1 or WP_087300228.1.
- Succinyl-CoA + L-Homoserine → CoA + O-Succinyl-L-homoserine in the cytosol. Succinyl-CoA:L-homoserine O-succinyltransferase (EC 2.3.1.46), encoded by WP_087302327.1.
- O-Succinyl-L-homoserine + H2S → Succinate + Homocysteine in the cytosol. O4-succinyl-L-homoserine:hydrogen sulfide S-(3-amino-3-carboxypropyl)transferase (EC 2.5.1.-, 2.5.1.48), encoded by WP_087371223.1 or WP_087300228.1.
- H2O + S-Adenosyl-homocysteine → Homocysteine + Adenosine in the cytosol. S-Adenosyl-L-homocysteine hydrolase (EC 3.3.1.1), no gene assigned.